SRR9222212.asm1 (Gibbons-Lab/2021_microbiome_course_data): Mannan Metabolism
Organism: an organism or community that the file does not name
6 reactions.
The model file names no subsystems; reactions are grouped by the subsystem or pathway that their identifiers have in BiGG, VMH, KEGG or MetaCyc, so a group may be only a fragment of its pathway.

reaction | equation | compartment | EC | gene rule | PMID
GALMAN4: Hydrolysis of galactomannan | Galactomannan(n=4 repeat units mannose, alpha-1,4 man) + 3 H2O → D-Galactose + 3 D-Mannose | cytosol | - | - | -
GALMAN6: Hydrolysis of galactomannan | Galactomannan(n=6 repeat units mannose, alpha-1,4 man) + 5 H2O → 2 D-Galactose + 4 D-Mannose | cytosol | - | - | -
GLCMAN4: Hydrolysis of glucomannan | Glucomannan (n=4 repeat units, glc beta-1,4 man) + 3 H2O → D-Glucose + 3 D-Mannose | cytosol | - | - | -
GLCMAN6: Hydrolysis of glucomannan | Glucomannan (n=6 repeat units, glc beta-1,4 man) + 5 H2O → 2 D-Glucose + 4 D-Mannose | cytosol | - | - | -
MANA2: Mannase | H2O + Mannotriose (beta-1,4) → D-Mannose + Mannobiose (beta-1,4) | cytosol | - | - | -
MANA1: Mannase | H2O + Mannobiose (beta-1,4) → 2 D-Mannose | cytosol | - | - | -